Exchange and demand reactions in Streptococcus agalactiae
Subsystem of 1311.983 (emmamglass/PATHGENN), a genome-scale metabolic model of Streptococcus agalactiae. It holds 51 reactions.

Boundary reactions, extracellular, both ways: Mg; Mn2+; Deoxycytidine; L-Proline; 5-Hydroxyisourate; Cl-; Citrulline; Ca2+; Deoxyadenosine; Nitrate; Pyridoxol; L-Tryptophan; L-Tyrosine; L-Phenylalanine; K+; Co2+; Sulfate; L-Valine; L-Glutamate; Nicotinamide; L-Leucine; Riboflavin; Trithionate; Folate; Fe2+; Na+; L-Methionine; Thyminose; PAN; BIOT; L-Histidine; Thiamin; Phosphate; H+; H2O; Nitrite; Glucose-1-phosphate; Ubiquinol-8; L-Alanine; L-Arginine; L-Asparagine; L-Aspartate; L-Cysteine; L-Glutamine; Glycine; L-Isoleucine; L-Lysine; L-Serine; L-Threonine; D-Glucose.
Boundary reactions, cytosol, leaves the system: Biomass.